Tryptophan metabolism in Psychroflexus torquis (strain ATCC 700755 / ACAM 623)
Subsystem of Path2Models BMID000000142703, a genome-scale metabolic model of Psychroflexus torquis (strain ATCC 700755 / ACAM 623). It holds 21 reactions and 17 genes.
The model assigns no subsystems; reactions are grouped by the KEGG pathway of their KEGG reaction, so a group may be only a fragment of its pathway. Arrows are two-way because the pipeline did not curate directions.

1. Acetyl-CoA:acetyl-CoA C-acetyltransferase (MNXR341_i), EC 2.3.1.16, 2.3.1.9
   CoA + acetoacetyl-CoA(4-) <-> 2 acetyl-CoA(4-)  (intracellular)
   Genes: P700755_000110
   KEGG R00238

2. 2-Amino-3-carboxymuconate semialdehyde carboxy-lyase (MNXR55825_i), EC 4.1.1.45
   2 H(+) + cis,cis-2-amino-3-(3-oxoprop-1-enyl)but-2-enedioate <-> CO(2) + 2-aminomuconic 6-semialdehyde  (intracellular)
   Genes: P700755_002936
   KEGG R04323

3. Glutaryl-CoA:(acceptor) 2,3-oxidoreductase (decarboxylating) (MNXR58248_i), EC 1.3.8.6, 1.3.99.7
   CO(2) + crotonoyl-CoA(4-) + a reduced electron-transfer flavoprotein <-> Electron-transferring flavoprotein + glutaryl-CoA(5-)  (intracellular)
   Genes: P700755_002321
   KEGG R02488

4. 2-oxoadipate dehydrogenase complex (MNXR103_i), EC 1.2.1.52, 1.2.4.2, 1.8.1.4, 2.3.1.61
   CoA + 2-oxoadipate(2-) + NAD(+) <-> NADH(2-) + CO(2) + glutaryl-CoA(5-)  (intracellular)
   Genes: P700755_002441
   KEGG R01933

5. (S)-3-Hydroxybutanoyl-CoA:NAD+ oxidoreductase (MNXR2899_i), EC 1.1.1.157, 1.1.1.211, 1.1.1.35
   H(+) + NADH(2-) + acetoacetyl-CoA(4-) <-> (S)-3-hydroxybutanoyl-CoA(4-) + NAD(+)  (intracellular)
   Genes: P700755_003621 or P700755_000548 or P700755_000799 or P700755_002669
   KEGG R01975

6. (S)-3-Hydroxybutanoyl-CoA hydro-lyase (MNXR1863_i), EC 4.2.1.-, 4.2.1.116, 4.2.1.17, 4.2.1.55
   H2O + crotonoyl-CoA(4-) <-> (S)-3-hydroxybutanoyl-CoA(4-)  (intracellular)
   Genes: P700755_002103
   KEGG R03026

7. Indole-3-acetaldehyde:NAD+ oxidoreductase (MNXR654_i), EC 1.2.1.3
   H2O + indole-3-acetaldehyde + NAD(+) <-> 2 H(+) + NADH(2-) + indole-3-acetate  (intracellular)
   Genes: P700755_001767
   KEGG R02678

8. Indole-3-acetamide amidohydrolase (MNXR55042_i), EC 3.5.1.4
   H2O + indole-3-acetamide <-> NH4(+) + indole-3-acetate  (intracellular)
   Genes: P700755_000620
   KEGG R03096

9. 5-Hydroxykynurenamine:oxygen oxidoreductase(deaminating)(flavin-containing) (MNXR280_i), EC 1.4.3.4
   H2O + 5-hydroxykynurenamine + dioxygen <-> NH4(+) + H2O + hydrogen peroxide + quinoline-4,6-diol  (intracellular)
   Genes: P700755_003924
   KEGG R04908

10. 3-Hydroxykynurenamine:oxygen oxidoreductase(deaminating)(flavin-containing) (MNXR54910_i), EC 1.4.3.4
   dioxygen + 3-Hydroxykynurenamine <-> NH4(+) + hydrogen peroxide + quinoline-4,8-diol  (intracellular)
   Genes: P700755_003924
   KEGG R04907

11. 5-Hydroxytryptamine:oxygen oxidoreductase(deaminating)(flavin-containing) (MNXR276_i), EC 1.4.3.21, 1.4.3.22, 1.4.3.4
   H(+) + H2O + serotonin + dioxygen <-> H(+) + (5-hydroxyindol-3-yl)acetaldehyde + NH4(+) + hydrogen peroxide  (intracellular)
   Genes: P700755_003924
   KEGG R02908

12. 5-Hydroxyindoleacetaldehyde:NAD+ oxidoreductase (MNXR275_i), EC 1.2.1.3
   2 H(+) + NADH(2-) + (5-hydroxyindol-3-yl)acetate <-> (5-hydroxyindol-3-yl)acetaldehyde + H2O + NAD(+)  (intracellular)
   Genes: P700755_001767
   KEGG R04903

13. 5-hydroxyindoleacetaldehyde:oxygen oxidoreductase (MNXR274_i), EC 1.2.3.1
   H(+) + (5-hydroxyindol-3-yl)acetate + hydrogen peroxide <-> (5-hydroxyindol-3-yl)acetaldehyde + H2O + dioxygen  (intracellular)
   Genes: P700755_001767
   KEGG R04904

14. 3-Hydroxyanthranilate:oxygen 3,4-oxidoreductase (decyclizing) (MNXR153_i), EC 1.13.11.6
   H(+) + cis,cis-2-amino-3-(3-oxoprop-1-enyl)but-2-enedioate <-> 3-hydroxyanthranilate + dioxygen  (intracellular)
   Genes: P700755_001988
   KEGG R02665

15. 3-Hydroxy-L-kynurenine hydrolase (MNXR2978_i), EC 3.7.1.3
   H2O + 3-hydroxy-L-kynurenine zwitterion <-> H(+) + L-alanine zwitterion + 3-hydroxyanthranilate  (intracellular)
   Genes: P700755_002938
   KEGG R02668

16. R02670 (MNXR46091_i), EC 1.11.1.21, 1.11.1.6
   2 H(+) + 2 hydrogen peroxide + 2 superoxide + Cinnavalininate <-> 2 3-hydroxyanthranilate + 4 dioxygen  (intracellular)
   Genes: P700755_002059
   KEGG R02670

17. L-Kynurenine,NADPH:oxygen oxidoreductase (3-hydroxylating) (MNXR3185_i), EC 1.14.13.9
   H2O + NADP(+) + 3-hydroxy-L-kynurenine zwitterion <-> H(+) + L-kynurenine zwitterion + dioxygen + NADPH  (intracellular)
   Genes: P700755_002937
   KEGG R01960

18. L-Kynurenine hydrolase (MNXR3184_i), EC 3.7.1.3
   H2O + L-kynurenine zwitterion <-> H(+) + anthranilate + L-alanine zwitterion  (intracellular)
   Genes: P700755_002938
   KEGG R00987

19. Formylkynurenine hydrolase (MNXR3226_i), EC 3.7.1.3
   H(+) + N-formylanthranilate + L-alanine zwitterion <-> N-formyl-L-kynurenine zwitterion + H2O  (intracellular)
   Genes: P700755_002938
   KEGG R03936

20. L-tryptophan:oxygen 2,3-oxidoreductase (decyclizing) (MNXR5138_i), EC 1.13.11.11, 1.13.11.52
   dioxygen + L-tryptophan zwitterion <-> N-formyl-L-kynurenine zwitterion  (intracellular)
   Genes: P700755_000455
   KEGG R00678

21. Tryptamine:oxygen oxidoreductase(deaminating) (MNXR5148_i), EC 1.4.3.21, 1.4.3.22, 1.4.3.4
   H(+) + H2O + dioxygen + tryptaminium <-> H(+) + NH4(+) + hydrogen peroxide + indole-3-acetaldehyde  (intracellular)
   Genes: P700755_003924
   KEGG R02173

Genes: P700755_003621, P700755_000548, P700755_000799, P700755_002669, P700755_000110, P700755_002321, P700755_003924, P700755_002441, P700755_002936, P700755_001988, P700755_002938, P700755_002937, P700755_000455, P700755_001767, P700755_000620, P700755_002059, P700755_002103